Organism: Prevotella enoeca JCM 12259
Category: Metabolite Pathway / Metabolic
Propagated by homology from SMP0000841

Description
Galactose can be synthesized through two pathways: melibiose degradation involving an alpha galactosidase and lactose degradation involving a beta galactosidase. Melibiose is first transported inside the cell through the melibiose:Li+/Na+/H+ symporter. Once inside the cell, melibiose is degraded through alpha galactosidase into an alpha-D-galactose and a beta-D-glucose. The beta-D-glucose is phosphorylated by a glucokinase to produce a beta-D-glucose-6-phosphate which can spontaneously be turned into a alpha D glucose 6 phosphate. This alpha D-glucose-6-phosphate is metabolized into a glucose -1-phosphate through a phosphoglucomutase-1. The glucose -1-phosphate is transformed into a uridine diphosphate glucose through UTP--glucose-1-phosphate uridylyltransferase. The product, uridine diphosphate glucose, can undergo a reversible reaction in which it can be turned into uridine diphosphategalactose through an UDP-glucose 4-epimerase. Galactose can also be produced by lactose degradation involving a lactose permease to uptake lactose from the environment and a beta-galactosidase to turn lactose into Beta-D-galactose. Beta-D-galactose can also be uptaken from the environment through a galactose proton symporter. Galactose is degraded through the following process: Beta-D-galactose is introduced into the cytoplasm through a galactose proton symporter, or it can be synthesized from an alpha lactose that is introduced into the cytoplasm through a lactose permease. Alpha lactose interacts with water through a beta-galactosidase resulting in a beta-D-glucose and beta-D-galactose. Beta-D-galactose is isomerized into D-galactose. D-Galactose undergoes phosphorylation through a galactokinase, hence producing galactose 1 phosphate. On the other side of the pathway, a gluose-1-phosphate (product of the interaction of alpha-D-glucose 6-phosphate with a phosphoglucomutase resulting in a alpha-D-glucose-1-phosphate, an isomer of Glucose 1-phosphate, or an isomer of Beta-D-glucose 1-phosphate) interacts with UTP and a hydrogen ion in order to produce a uridine diphosphate glucose. This is followed by the interaction of galactose-1-phosphate with an established amount of uridine diphosphate glucose through a galactose-1-phosphate uridylyltransferase, which in turn output a glucose-1-phosphate and a uridine diphosphate galactose. The glucose -1-phosphate is transformed into a uridine diphosphate glucose through UTP--glucose-1-phosphate uridylyltransferase. The product, uridine diphosphate glucose, can undergo a reversible reaction in which it can be turned into uridine diphosphategalactose through an UDP-glucose 4-epimerase, and so the cycle can keep going as long as more lactose or galactose is imported into the cell

Pathway: Galactose Metabolism (SMP0405797)